Reactions with no subsystem in Acinetobacter baumannii Naval 21
Subsystem of AGORA2 Acinetobacter baumannii Naval 21, a genome-scale metabolic model of Acinetobacter baumannii Naval 21, version 2.01. It holds 19 reactions and 7 genes.

1. ATP synthase (four protons for one ATP), periplasmatic
   ADP [cytosol] + 4 proton [periplasm] + hydrogenphosphate [cytosol] → ATP [cytosol] + Water [cytosol] + 3 proton [cytosol]

2. cytochrome oxidase bd (ubiquinol-8: 2 protons), periplasmatic
   2 proton [cytosol] + 0.5 O2 [cytosol] + Ubiquinol-8 [cytosol] → Water [cytosol] + 2 proton [periplasm] + Ubiquinone-8 [cytosol]

3. FMNH2-dependent monooxygenase, EC 1.14.14.5
   Reduced FMN + Isethionic acid + O2 → FMN + glycolaldehyde + Water + proton + Sulfite  (cytosol)
   Genes: ACINNAV21_RS21975

4. FMNH2-dependent monooxygenase (methanesulfonate), EC 1.14.14.34, 1.14.14.5, 1.14.14.
   Reduced FMN + methanesulfonate + O2 → formaldehyde + FMN + Water + proton + Sulfite  (cytosol)
   Genes: ACINNAV21_RS21975

5. FMNH2-dependent monooxygenase (ethanesulfonate)
   ethanesulfonate + Reduced FMN + O2 → Acetaldehyde + FMN + Water + proton + Sulfite  (cytosol)
   Genes: ACINNAV21_RS21975

6. FMNH2-dependent monooxygenase (butanesulfonate), EC 1.14.14.5
   butanesulfonate + Reduced FMN + O2 → Butanal + FMN + Water + proton + Sulfite  (cytosol)
   Genes: ACINNAV21_RS21975

7. FMN-dependent monooxygenase (hexanesulfonate)
   Reduced FMN + hexanesulfonate + O2 → FMN + Water + proton + hexanal + Sulfite  (cytosol)
   Genes: ACINNAV21_RS21975

8. FMNH2-dependent monooxygenase (sulfoacetate)
   Reduced FMN + O2 + sulfoacetate → FMN + glyoxylate + Water + proton + Sulfite  (cytosol)
   Genes: ACINNAV21_RS21975

9. ferredoxin oxidoreductase, EC 1.18.1.2
   Reduced ferredoxin + Nicotinamide adenine dinucleotide phosphate ⇌ Oxidized ferredoxin + proton + Nicotinamide adenine dinucleotide phosphate - reduced  (cytosol)
   Genes: ACINNAV21_RS07440 or ACINNAV21_RS08420

10. hydrogenase (ubiquinone-8: 2 protons), periplasmatic
   Hydrogen [cytosol] + 2 proton [cytosol] + Ubiquinone-8 [cytosol] → 2 proton [periplasm] + Ubiquinol-8 [cytosol]

11. NADH dehydrogenase (ubiquinone-8 ), EC 1.6.5.3
   proton + Nicotinamide adenine dinucleotide - reduced + Ubiquinone-8 → Nicotinamide adenine dinucleotide + Ubiquinol-8  (cytosol)
   Genes: ACINNAV21_RS14855 or ACINNAV21_RS05490

12. NADH dehydrogenase (ubiquinone-8 & 3.5 protons), periplasmatic
   4.5 proton [cytosol] + Nicotinamide adenine dinucleotide - reduced [cytosol] + Ubiquinone-8 [cytosol] → 3.5 proton [periplasm] + Nicotinamide adenine dinucleotide [cytosol] + Ubiquinol-8 [cytosol]

13. NADH dehydrogenase (demethylmenaquinone-8 & 0 protons), EC 1.6.5.3
   2-Demethylmenaquinone 8 + proton + Nicotinamide adenine dinucleotide - reduced → 2-Demethylmenaquinol 8 + Nicotinamide adenine dinucleotide  (cytosol)
   Genes: ACINNAV21_RS05490 or ACINNAV21_RS14855

14. nitrite Reductase (NADH), EC 1.7.1.15
   5 proton + 3 Nicotinamide adenine dinucleotide - reduced + Nitrite → 2 Water + 3 Nicotinamide adenine dinucleotide + Ammonium  (cytosol)
   Genes: 903923.3.2630_49.peg or 903923.3.2631_49.peg

15. Nitrite reductase (NADP), EC 1.7.1.4
   5 proton + 3 Nicotinamide adenine dinucleotide phosphate - reduced + Nitrite → 2 Water + 3 Nicotinamide adenine dinucleotide phosphate + Ammonium  (cytosol)
   Genes: 903923.3.2630_49.peg or 903923.3.2631_49.peg

16. Cytochrome oxidase, proton pump (Menaquinol), periplasmatic
   4 proton [cytosol] + Menaquinol 8 [cytosol] + 0.5 O2 [cytosol] → Water [cytosol] + 4 proton [periplasm] + Menaquinone 8 [cytosol]

17. NADH dehydrogenase (menaquinone-8 & 0 protons), EC 1.6.5.3
   proton + Menaquinone 8 + Nicotinamide adenine dinucleotide - reduced → Menaquinol 8 + Nicotinamide adenine dinucleotide  (cytosol)
   Genes: ACINNAV21_RS05490 or ACINNAV21_RS14855

18. cytochrome oxidase bd (menaquinol-8: 2 protons), periplasmatic
   2 proton [cytosol] + Menaquinol 8 [cytosol] + 0.5 O2 [cytosol] → Water [cytosol] + 2 proton [periplasm] + Menaquinone 8 [cytosol]

19. bio1
   0.0030965 10-Formyltetrahydrofolate + 0.0030965 2-Demethylmenaquinone 8 + 0.0030965 5-Methyltetrahydrofolate + 0.0030965 acyl carrier protein + 0.025011 Peptidoglycan polymer (n subunits) + 0.0030965 Adenosylcobalamin + 0.42793 L-alanine + 0.0030965 S-Adenosyl-L-methionine + 0.2467 L-arginine + 0.20083 L-asparagine + 0.20083 L-aspartate + 40.1102 ATP + 0.0030965 calcium(2+) + 0.0030965 Chloride + 0.010648 cardiolipin (tetraoctadecanoyl, n-C18:0) + 0.010648 cardiolipin (14-methyl-hexadecanoyl, anteiso-C17) + 0.010648 cardiolipin (15-methyl-hexadecanoyl, iso-C17) + 0.0030965 Coenzyme A + 0.0030965 Co2+ + 0.025011 core oligosaccharide lipid A + 0.084104 CTP + 0.0030965 Cu2+ + 0.076147 L-cysteine + 0.019579 dATP + 0.012465 dCTP + 0.012465 dGTP + DNA replication + 0.02504 dTDP-L-rhamnose + 0.019579 dTTP + 0.0030965 Flavin adenine dinucleotide oxidized + 0.0030965 Fe2+ + 0.0030965 Fe3+ + 0.21909 L-glutamine + 0.21909 L-glutamate + 0.50987 Glycine + 0.0030965 Reduced glutathione + 0.13541 GTP + 35.5403 Water + 0.079264 L-histidine + 0.2418 L-isoleucine + 0.0030965 potassium + 0.02504 KDO(2)-lipid IV(A) with laurate + 0.37539 L-leucine + 0.28544 L-lysine + 0.1278 L-methionine + 0.0030965 magnesium + 0.0030965 Mn2+ + 0.0030965 Menaquinone 8 + 0.0030965 Nicotinamide adenine dinucleotide + 0.0030965 Nicotinamide adenine dinucleotide phosphate + 0.010648 phosphatidylethanolamine (dioctadecanoyl, n-C18:0) + 0.010648 Phosphatidylethanolamine (14-methyl-hexadecanoyl, anteiso-C17) + 0.010648 Phosphatidylethanolamine (15-methyl-hexadecanoyl, iso-C17) + 0.010648 Phosphatidylglycerol (dioctadecanoyl, n-C18:0) + 0.010648 Phosphatidylglycerol (14-methyl-hexadecanoyl, anteiso-C17) + 0.010648 Phosphatidylglycerol (15-methyl-hexadecanoyl, iso-C17) + 0.15452 L-phenylalanine + 0.0030965 Protoheme + 0.18435 L-proline + Protein biosynthesis + 0.0030965 Putrescine + 0.0030965 Pyridoxal 5-phosphate + 0.0030965 Ubiquinone-8 + 0.0030965 Riboflavin + RNA transcription + 0.17946 L-serine + 0.0030965 Siroheme + 0.0030965 sulfate + 0.0030965 Spermidine + 0.0030965 5,6,7,8-Tetrahydrofolate + 0.0030965 Thiamine diphosphate + 0.21107 L-threonine + 0.047202 L-tryptophan + 0.12068 L-tyrosine + 0.025011 Undecaprenyl diphosphate + 0.090832 UTP + 0.35223 L-valine + 0.0030965 Zinc → 0.025011 Peptidoglycan polymer (n-1 subunits) + 40 ADP + 0.0030965 apoprotein + Produced biomass + 0.0030965 Cobinamide + 0.0030965 5,6-Dimethylbenzimidazole + 40 proton + 39.9969 hydrogenphosphate + 0.48461 Diphosphate  (cytosol)